One subsystem of SRR9206066.asm1 (Gibbons-Lab/2021_microbiome_course_data), a genome-scale metabolic model of an organism or community that the file does not name: 16 reactions and 24 genes.
The model file names no subsystems; reactions are grouped by the subsystem or pathway that their identifiers have in BiGG, VMH, KEGG or MetaCyc, so a group may be only a fragment of its pathway.

1. 3-sulfino-alanine transaminase (irreversible), EC 2.6.1.1
   3-Sulfino-L-alanine + 2-Oxoglutarate + H+ ⇌ 3-Sulfinopyruvate + L-Glutamate  (cytosol)
   Genes: k141_51_392 or k141_61_38
   MetaNetX MNXR94980

2. Alanyl aminopeptidase (cys-gly), EC 3.4.11.1, 3.4.11.2, 3.4.11.23, 3.4.13.-, 3.4.13.18
   Cys Gly + H2O → L-Cysteine + Glycine  (cytosol)
   Genes: k141_38_317 or k141_51_459 or k141_51_563 or k141_55_62 or (k141_29_69 and k141_39_139)
   Rhea 28783, 28784; KEGG R00899; MetaNetX MNXR95828

3. Cysteine Desulfhydrase, EC 4.4.1.1, 4.4.1.28, 4.4.1.8
   L-Cysteine + H2O → Hydrogen sulfide + Ammonium + Pyruvate  (cytosol)
   Genes: k141_25_17 or k141_27_115
   Rhea 24931, 24932; KEGG R00782; MetaNetX MNXR96994

4. Cysteine synthase, EC 2.5.1.47, 2.5.1.65
   O-Acetyl-L-serine + Hydrogen sulfide → Acetate + L-Cysteine + H+  (cytosol)
   Genes: k141_13_38 or k141_21_19 or k141_27_115
   Rhea 14829, 14830; KEGG R00897; MetaNetX MNXR97007

5. Cysteine transaminase, EC 2.6.1.1, 2.6.1.3
   2-Oxoglutarate + L-Cysteine → L-Glutamate + Mercaptopyruvate  (cytosol)
   Genes: k141_51_392 or k141_61_38
   Rhea 17441, 17442; KEGG R00895, R00896; MetaNetX MNXR96990

6. Cysteine synthase, EC 2.5.1.47, 2.5.1.65
   O-Acetyl-L-serine + Hydrogen sulfide → Acetate + L-Cysteine + H+  (cytosol)
   Genes: k141_13_38
   Rhea 14829, 14830; KEGG R00897; MetaNetX MNXR97007

7. ASPA2
   3-Sulfino-L-alanine + 2-Oxoglutarate + H+ → 3-Sulfinopyruvate + L-Glutamate  (cytosol)
   Genes: k141_51_392

8. Sulfate adenyltransferase, EC 2.7.7.4
   ATP + GTP + H2O + Sulfate → Adenosine 5'-phosphosulfate + GDP + Phosphate + Diphosphate  (cytosol)
   Genes: k141_61_105 and k141_61_106
   MetaNetX MNXR104241

9. Adenylyl-sulfate kinase, EC 2.7.1.25
   Adenosine 5'-phosphosulfate + ATP → ADP + H+ + 3'-Phosphoadenylyl sulfate  (cytosol)
   Genes: k141_61_104 or k141_61_106 or (k141_61_105 and k141_61_106)
   Rhea 24152, 24153; KEGG R00509; MetaNetX MNXR95159

10. Phosphoadenylyl-sulfate reductase (thioredoxin), EC 1.8.4.8
   3'-Phosphoadenylyl sulfate + Reduced thioredoxin → 2 H+ + Adenosine 3',5'-bisphosphate + Sulfite + Oxidized thioredoxin  (cytosol)
   Genes: k141_22_30 or k141_38_250 or k141_51_497
   KEGG R02021; MetaNetX MNXR102376

11. 3',5'-bisphosphate nucleotidase, EC 3.1.3.7, 3.1.3.97
   H2O + Adenosine 3',5'-bisphosphate → AMP + Phosphate  (cytosol)
   Genes: k141_61_102
   Rhea 10040, 10041; KEGG R00188; MetaNetX MNXR96321

12. Sulfite reductase (NADPH2), EC 1.8.1.2
   5 H+ + 3 Nicotinamide adenine dinucleotide phosphate - reduced + Sulfite → 3 H2O + Hydrogen sulfide + 3 Nicotinamide adenine dinucleotide phosphate  (cytosol)
   Genes: k141_13_18 or k141_38_406
   Rhea 13801, 13802; KEGG R00858; MetaNetX MNXR104650

13. Serine O-acetyltransferase, EC 2.3.1.30
   Acetyl-CoA + L-Serine ⇌ O-Acetyl-L-serine + Coenzyme A  (cytosol)
   Genes: k141_51_596 or k141_7_22
   Rhea 24560, 24561; KEGG R00586; MetaNetX MNXR104275

14. Cysteine synthase  Thiosulfate, EC 2.5.1.47, 2.5.1.49, 4.2.99.8
   O-Acetyl-L-serine + Reduced thioredoxin + Thiosulfate → Acetate + L-Cysteine + H+ + Sulfite + Oxidized thioredoxin  (cytosol)
   Genes: k141_13_38 or k141_27_115
   KEGG R04859; MetaNetX MNXR95636

15. O-acetyl-L-serine sulfhydrylase, EC 2.5.1.47
   O-Acetyl-L-serine + Thiosulfate → Acetate + S-Sulfo-L-cysteine  (cytosol)
   Genes: k141_13_38 or k141_55_142
   Rhea 30891, 30892; KEGG R03132; MetaNetX MNXR95415

16. S-sulfo-L-cysteine sulfite lyase
   2 Reduced glutathione + S-Sulfo-L-cysteine → L-Cysteine + Oxidized glutathione + H+ + Sulfite  (cytosol)
   MetaNetX MNXR104299

Genes: k141_51_392, k141_61_38, k141_61_104, k141_61_106, k141_61_105, k141_13_38, k141_27_115, k141_38_317, k141_51_459, k141_51_563, k141_55_62, k141_29_69, k141_39_139, k141_61_102, k141_25_17, k141_21_19, k141_22_30, k141_38_250, k141_51_497, k141_51_596, k141_7_22, k141_55_142, k141_13_18, k141_38_406

Subsystem: Cysteine Metabolism